One subsystem of blankName (saracardoso/Metabolic_Models), a genome-scale metabolic model of Homo sapiens: 10 reactions and 100 genes.

- H2O + PPi → H+ + 2 Pi in the endoplasmic reticulum. MAR03975 (EC 3.6.1.1), encoded by LHPP or PPA2 or PRUNE1 or PPA1. PMID 10542310, 16300924.
- H2O + PPi → H+ + 2 Pi in the cytosol. MAR03977 (EC 3.6.1.1), encoded by LHPP or PPA2 or PRUNE1 or PPA1. PMID 10542310, 16300924.
- H2O + PPi → H+ + 2 Pi in the peroxisome. MAR03979 (EC 3.6.1.1), encoded by LHPP or PPA2 or PRUNE1 or PPA1. PMID 10542310, 16300924.
- FADH2 + ubiquinone ⇌ FAD + ubiquinol in the mitochondria. MAR06911 (EC 1.5.5.1), encoded by ETFB or ETFA or SDHC or ETFDH.
- H2O + PPi → H+ + 2 Pi in the mitochondria. MAR06912 (EC 3.6.1.1), encoded by LHPP or PPA2 or PRUNE1 or PPA1. PMID 10542310, 16300924.
- ADP [mitochondria] + Pi [mitochondria] + 3 H+ [inner mitochondria] → ATP [mitochondria] + 2 H+ [mitochondria] + H2O [mitochondria]. MAR06916 (EC 3.6.1.3, 3.6.1.5, 3.6.3.1, 3.6.3.10, 3.6.3.14, 3.6.3.8, 3.6.3.9, 3.6.4.3, 3.6.4.4, 3.6.4.6, 3.6.4.12, 3.6.4.13), encoded by ATP5F1D and ATP5F1B and ATP5PB and ATP5F1E and ATP5MC2 and ATP5F1A and ATP5MC3 and ATP5PF and ATP5MJ and ATP5MC1 and ATP5F1C and ATP5MG and ATP5PD and ATP5ME and ATP5MK and MT-ATP6 and MT-ATP8 and ATP5MF and ATP5PO. PMID 2687158.
- 5 H+ [mitochondria] + NADH [mitochondria] + ubiquinone [mitochondria] → NAD+ [mitochondria] + ubiquinol [mitochondria] + 4 H+ [inner mitochondria]. MAR06921 (EC 1.6.5.3), encoded by NDUFAB1 and NDUFS1 and NDUFB4 and NDUFB2 and NDUFB7 and NDUFC1 and NDUFS8 and NDUFS7 and NDUFB3 and NDUFA8 and NDUFA1 and NDUFA5 and NDUFA10 and NDUFA2 and NDUFB5 and NDUFA9 and NDUFB10 and NDUFS6 and NDUFB11 and NDUFB9 and NDUFC2 and NDUFS2 and NDUFV3 and NDUFS4 and NDUFB6 and NDUFB8 and NDUFV1 and NDUFS5 and NDUFA3 and NDUFA11 and NDUFV2 and NDUFB1 and NDUFA12 and NDUFA6 and NDUFA13 and COXFA4 and MT-ND6 and MT-ND2 and MT-ND5 and MT-ND3 and MT-ND4 and MT-ND1 and MT-ND4L and NDUFS3. PMID 8443209.
- 4 ferrocytochrome C [mitochondria] + 8 H+ [mitochondria] + O2 [mitochondria] → 4 ferricytochrome C [mitochondria] + 2 H2O [mitochondria] + 4 H+ [inner mitochondria]. MAR06914 (EC 1.9.3.1), encoded by COX6A1 and COX7A2 and COX6B1 and COX7C and COX4I2 and COX4I1 and COX7B and COX5B and COX6A2 and COX6B2 and COX7A1 and COX6C and COX7B2 and COX8A and COX5A and COX8C and MT-CO2 and MT-CO1 and MT-CO3. PMID 3030416. Closed in the default model.
- 2 ferricytochrome C [mitochondria] + 2 H+ [mitochondria] + ubiquinol [mitochondria] → 2 ferrocytochrome C [mitochondria] + ubiquinone [mitochondria] + 4 H+ [inner mitochondria]. MAR06918 (EC 1.10.2.2), encoded by UQCRC1 and UQCR11 and UQCRC2 and UQCRB and UQCRQ and UQCRFS1 and UQCRH and CYC1 and UQCR10 and MT-CYB. PMID 459885.
- 4 ferrocytochrome C [mitochondria] + 7.92 H+ [mitochondria] + O2 [mitochondria] → 4 ferricytochrome C [mitochondria] + 1.96 H2O [mitochondria] + 0.02 O2- [mitochondria] + 4 H+ [inner mitochondria]. CYOOm3i, encoded by COX6A1 and COX7A2 and COX6B1 and COX7C and COX4I2 and COX4I1 and COX7B and COX5B and COX6A2 and COX6B2 and COX7A1 and COX6C and COX7B2 and COX8A and COX5A and COX8C and MT-CO2 and MT-CO1 and MT-CO3.

Subsystem: Oxidative phosphorylation